genome3 (anttonalberdi/metadeep), a genome-scale metabolic model of an organism or community that the file does not name: subsystems with one or two reactions
The model file names no subsystems; reactions are grouped by the subsystem or pathway that their identifiers have in BiGG, VMH, KEGG or MetaCyc, so a group may be only a fragment of its pathway.

pyrimidine deoxyribonucleosides degradation
- H+ + H2O + 2'-deoxycytidine <=> 2'-deoxyuridine + ammonium in the cytosol. deoxycytidine deaminase, encoded by NODE_6763_length_5864_cov_12.877948_7.

pyrimidine ribonucleosides salvage II
- H+ + H2O + cytidine <=> uridine + ammonium in the cytosol. cytidine deaminase, encoded by NODE_6763_length_5864_cov_12.877948_7.

Peptidoglycan biosynthesis
- di-trans,octa-cis-undecaprenol + ATP => di-trans,octa-cis-undecaprenyl phosphate + ADP + H+ in the cytosol. undecaprenol kinase, encoded by (NODE_6763_length_5864_cov_12.877948_6) or (NODE_691_length_27739_cov_12.357282_3).

phosphatidate metabolism, as a signaling molecule
- ATP + a 1,2-diacyl-sn-glycerol => H+ + a phosphatidate + ADP in the cytosol. diacylglycerol kinase, encoded by (NODE_6763_length_5864_cov_12.877948_6) or (NODE_691_length_27739_cov_12.357282_3).

pyruvate fermentation to butanoate
- pyruvate + CoA + 2 an oxidized ferredoxin [iron-sulfur] cluster <=> acetyl-CoA + CO2 + 2 a reduced ferredoxin [iron-sulfur] cluster + H+ in the cytosol. pyruvate:ferredoxin oxidoreductase, encoded by NODE_230_length_48655_cov_12.911667_57.

arsenate detoxification I (glutaredoxin)
- arsenate + glutathione + a reduced glutaredoxin + 2 H+ => arsenous acid + a [glutaredoxin]-glutathione disulfide + H2O in the cytosol. cytoplasmic arsenate reductase, encoded by NODE_1518_length_16960_cov_12.869743_12.

thiamine diphosphate biosynthesis III (Staphylococcus)
- thiamine phosphate + H2O => thiamine + phosphate in the cytosol. acid phosphatase, encoded by NODE_6312_length_6196_cov_12.784726_5.

peptidoglycan biosynthesis III (mycobacteria)
- UDP-MurNAc-L-Ala-γ-D-Glu-meso-DAP-D-Ala-D-Ala + trans,octacis-decaprenyl phosphate => Dec-PP-MurNAc-L-Ala-γ-D-Glu-meso-DAP-D-Ala-D-Ala + UMP in the cytosol. phospho-N-acetylmuramoyl-pentapeptide-transferase, encoded by (NODE_526_length_31807_cov_13.921265_6) or (NODE_1518_length_16960_cov_12.869743_1).
- Dec-PP-MurNAc-L-Ala-γ-D-Glu-meso-DAP-D-Ala-D-Ala + UDP-N-acetyl-α-D-glucosamine <=> H+ + Dec-PP-[β-D-GlcNAc-(1→4)]-MurNAc-L-Ala-γ-D-Glu-meso-DAP-D-Ala-D-Ala + UDP in the cytosol. UDP-N-acetylglucosamine--N-acetylmuramyl-(pentapeptide) pyrophosphoryl-decaprenol N-acetylglucosamine transferase, encoded by NODE_1466_length_17304_cov_12.052119_8.

L-arginine degradation IV (arginine decarboxylase/agmatine deiminase pathway)
- H2O + agmatine <=> ammonium + N-carbamoylputrescine in the cytosol. agmatine deiminase, encoded by NODE_997_length_22053_cov_12.542277_12.

Glutathione metabolism
- glutathionylspermidine + H2O <=> glutathione + spermidine in the cytosol. glutathionylspermidine amidase, encoded by NODE_2456_length_12390_cov_14.055047_10.

glutathionylspermidine biosynthesis
- spermidine + glutathione + ATP => H+ + glutathionylspermidine + ADP + phosphate in the cytosol. glutathionylspermidine synthetase, encoded by NODE_2456_length_12390_cov_14.055047_10.

5'-deoxyadenosine degradation II
- 5'-deoxyadenosine + H2O => 5-deoxy-D-ribose + adenine in the cytosol. 5'-deoxyadenosine nucleosidase, encoded by NODE_627_length_29182_cov_13.139149_34.

S-adenosyl-L-methionine cycle I
- S-adenosyl-L-homocysteine + H2O <=> S-ribosyl-L-homocysteine + adenine in the cytosol. S-adenosylhomocysteine nucleosidase, encoded by NODE_627_length_29182_cov_13.139149_34.

S-methyl-5'-thioadenosine degradation I
- S-methyl-5'-thioadenosine + H2O => 5-(methylsulfanyl)-D-ribose + adenine in the cytosol. 5'-methylthioadenosine nucleosidase, encoded by NODE_627_length_29182_cov_13.139149_34.

poly(ribitol phosphate) wall teichoic acid biosynthesis I (B. subtilis)
- sn-glycerol 3-phosphate + CTP + H+ => (2R)-CDP-glycerol + diphosphate in the cytosol. glycerol-3-phosphate cytidylyltransferase, encoded by NODE_858_length_24120_cov_12.604945_17.

superpathway of acetate utilization and formation
- ATP + acetate <=> ADP + acetyl phosphate in the cytosol. acetate kinase, encoded by NODE_216_length_50163_cov_12.795462_4.

L-threonine degradation I
- propanoate + ATP <=> propanoyl phosphate + ADP in the cytosol. propionate kinase, encoded by NODE_216_length_50163_cov_12.795462_4.

superpathway of methylglyoxal degradation
- (R)-S-lactoylglutathione + H2O => H+ + glutathione + (R)-lactate in the cytosol. hydroxyacylglutathione hydrolase, encoded by (NODE_8084_length_5147_cov_13.427926_2) or (NODE_8084_length_5147_cov_13.427926_1).

thioredoxin pathway
- an oxidized thioredoxin + NADPH + H+ => a reduced thioredoxin + NADP+ in the cytosol. thioredoxin-disulfide reductase, encoded by (NODE_1338_length_18455_cov_12.908696_14) or (NODE_1498_length_17069_cov_13.763724_4).

superpathway of phospholipid biosynthesis I (bacteria)
- CTP + a phosphatidate + H+ => a CDP-diacylglycerol + diphosphate in the cytosol. CTP:phosphatidate cytidyltransferase, encoded by NODE_691_length_27739_cov_12.357282_29.
- a CDP-diacylglycerol + sn-glycerol 3-phosphate => CMP + a phosphatidylglycerophosphate + H+ in the cytosol. CDP-diacylglycerol—glycerol-3-phosphate 3-phosphatidyltransferase, encoded by NODE_785_length_25325_cov_13.289157_23.

gluconeogenesis III
- D-glucopyranose 6-phosphate + H2O => D-glucopyranose + phosphate in the cytosol. D-Glucose-6-phosphate phosphohydrolase, no gene assigned.

L-selenocysteine biosynthesis II (archaea and eukaryotes)
- a tRNAsec + L-serine + ATP => an L-seryl-[tRNAsec] + diphosphate + AMP in the cytosol. L-serine:tRNASec ligase (AMP-forming), encoded by NODE_429_length_35368_cov_12.786934_16.

nucleoside and nucleotide degradation (archaea)
- cytidine + ATP => CMP + ADP + H+ in the cytosol. cytidine kinase, encoded by NODE_216_length_50163_cov_12.795462_20.

pyrimidine ribonucleosides salvage I
- uridine + ATP => H+ + UMP + ADP in the cytosol. uridine kinase, encoded by NODE_216_length_50163_cov_12.795462_20.

alpha-diglucosyldiacylglycerol biosynthesis
- UDP-α-D-glucose + a 1,2-diacyl-sn-glycerol <=> a 1,2-diacyl-3-O-(α-D-glucopyranosyl)-sn-glycerol + UDP + H+ in the cytosol. 1,2-diacylglycerol 3-α-glucosyltransferase, encoded by NODE_216_length_50163_cov_12.795462_16.

adenosylcobalamin biosynthesis II (aerobic)
- a tRNAglu + L-glutamate + ATP => an L-glutamyl-[tRNAGlu] + diphosphate + AMP in the cytosol. glutamate—tRNA ligase, encoded by NODE_2036_length_14204_cov_16.572549_10.

tRNA methylation (yeast)
- S-adenosyl-L-methionine + guanine37 in tRNAPhe => an N1-methylguanine37 in tRNAPhe + S-adenosyl-L-homocysteine + H+ in the cytosol. tRNA (guanine37-N1)-methyltransferase, encoded by NODE_1432_length_17585_cov_12.912721_4.

dZTP biosynthesis
- ATP + dZMP => ADP + dZDP in the cytosol. RXN-22498, encoded by NODE_5398_length_6929_cov_12.894821_5.

N6-L-threonylcarbamoyladenosine37-modified tRNA biosynthesis
- (L-threonylcarbamoyl)adenylate + an adenine37 in tRNA => an N6-L-threonylcarbamoyladenine37 in tRNA + AMP + H+ in the cytosol. N6-L-threonylcarbamoyladenine synthase, encoded by (NODE_403_length_36096_cov_12.897783_28) or (NODE_403_length_36096_cov_12.897783_30).

O-antigen building blocks biosynthesis (E. coli)
- L-glutamine + β-D-fructofuranose 6-phosphate <=> L-glutamate + D-glucosamine 6-phosphate in the cytosol. L-glutamine—D-fructose-6-phosphate aminotransferase, encoded by NODE_18077_length_2801_cov_15.505462_2.

methylglyoxal degradation VI
- (R)-propane-1,2-diol + NAD+ <=> (R)-lactaldehyde + NADH + H+ in the cytosol. (R)-Propane-1,2-diol:NAD+ oxidoreductase, encoded by NODE_1762_length_15543_cov_13.087745_15.

superpathway of glycol metabolism and degradation
- ethylene glycol + NAD+ <=> glycolaldehyde + NADH + H+ in the cytosol. glycolaldehyde reductase, encoded by NODE_1762_length_15543_cov_13.087745_15.

superpathway of fucose and rhamnose degradation
- (S)-propane-1,2-diol + NAD+ <=> (S)-lactaldehyde + NADH + H+ in the cytosol. L-1,2-propanediol oxidoreductase, encoded by NODE_1762_length_15543_cov_13.087745_15.

glucose and glucose-1-phosphate degradation
- H2O + α-D-glucopyranose 1-phosphate => phosphate + D-glucopyranose in the cytosol. D-Glucose-1-phosphate phosphohydrolase, no gene assigned.

N10-formyl-tetrahydrofolate biosynthesis
- a 5,10-methylenetetrahydrofolate + dUMP <=> dTMP + a 7,8-dihydrofolate in the cytosol. thymidylate synthase, encoded by NODE_500_length_32847_cov_13.275342_5.
- a 7,8-dihydrofolate + NADPH + H+ => a tetrahydrofolate + NADP+ in the cytosol. dihydrofolate reductase, encoded by NODE_500_length_32847_cov_13.275342_6.

One carbon pool by folate
- folate + NADPH + H+ => 7,8-dihydrofolate monoglutamate + NADP+ in the cytosol. Dihydrofolate:NADP+ oxidoreductase, encoded by NODE_500_length_32847_cov_13.275342_6.
- 7,8-dihydrofolate monoglutamate + NADPH + H+ => 5,6,7,8-tetrahydrofolate + NADP+ in the cytosol. 5,6,7,8-Tetrahydrofolate:NADP+ oxidoreductase, encoded by NODE_500_length_32847_cov_13.275342_6.

L-citrulline biosynthesis
- an electron-transfer quinone + L-proline => an electron-transfer quinol + H+ + (S)-1-pyrroline-5-carboxylate in the cytosol. proline dehydrogenase/1-pyrroline-5-carboxylate dehydrogenase, encoded by NODE_1762_length_15543_cov_13.087745_13.

proline to cytochrome bo oxidase electron transfer
- a ubiquinone + L-proline => a ubiquinol + H+ + (S)-1-pyrroline-5-carboxylate in the cytosol. proline dehydrogenase, encoded by NODE_1762_length_15543_cov_13.087745_13.

glycogen biosynthesis III (from alpha-maltose 1-phosphate)
- α,α-trehalose 6-phosphate + H2O => α,α-trehalose + phosphate in the cytosol. Trehalose-6-phosphate phosphohydrolase, no gene assigned.

phospholipid remodeling (phosphatidylethanolamine, yeast)
- sn-glycero-3-phosphoethanolamine + H2O => sn-glycerol 3-phosphate + ethanolamine + H+ in the cytosol. glycerophosphorylethanolamine phosphodiesterase, encoded by NODE_500_length_32847_cov_13.275342_3.

L-arginine degradation I (arginase pathway)
- L-glutamate-5-semialdehyde + H2O + NAD+ => L-glutamate + NADH + 2 H+ in the cytosol. L-glutamate γ-semialdehyde dehydrogenase, encoded by NODE_1762_length_15543_cov_13.087745_13.

4-hydroxyphenylacetate degradation
- succinate semialdehyde + NADP+ + H2O <=> succinate + NADPH + 2 H+ in the cytosol. succinate semialdehyde dehydrogenase (NADP+), encoded by NODE_1762_length_15543_cov_13.087745_13.

anandamide biosynthesis I
- sn-glycero-3-phospho-N-(arachidonoyl)ethanolamine + H2O => anandamide + sn-glycerol 3-phosphate + H+ in the cytosol. sn-glycero-3-phospho-N-(arachidonoyl)ethanolamine phosphodiesterase, encoded by NODE_500_length_32847_cov_13.275342_3.

L-lysine degradation IV
- glutarate semialdehyde + NADP+ + H2O <=> glutarate + NADPH + 2 H+ in the cytosol. glutarate-semialdehyde dehydrogenase, encoded by NODE_1762_length_15543_cov_13.087745_13.

4-aminobutanoate degradation III
- succinate semialdehyde + NAD(P)+ + H2O <=> NAD(P)H + succinate + 2 H+ in the cytosol. succinate-semialdehyde dehydrogenase, encoded by NODE_1762_length_15543_cov_13.087745_13.

fructose 2,6-bisphosphate biosynthesis
- H2O + β-D-fructose 2,6-bisphosphate => phosphate + β-D-fructofuranose 6-phosphate in the cytosol. fructose-2,6-bisphosphate 2-phosphatase, encoded by NODE_216_length_50163_cov_12.795462_5.

sucrose degradation V (sucrose alpha-glucosidase)
- β-D-fructofuranose 1-phosphate <=> glycerone phosphate + D-glyceraldehyde in the cytosol. fructose-bisphosphate aldolase, encoded by NODE_353_length_38526_cov_13.484573_40.

mycolyl-arabinogalactan-peptidoglycan complex biosynthesis
- UDP-N-acetyl-α-D-glucosamine + trans,octacis-decaprenyl phosphate <=> N-acetyl-α-D-glucosaminyl-diphospho-trans,octacis-decaprenol + UMP in the cytosol. decaprenol-monophosphate-N-acetylglucosaminyltransferase, encoded by NODE_353_length_38526_cov_13.484573_24.

L-alanine biosynthesis III
- L-cysteine + an unsulfurated => L-alanine + a sulfurated in the cytosol. cysteine desulfurase, encoded by (NODE_1752_length_15600_cov_14.227018_13) or (NODE_429_length_35368_cov_12.786934_23).

protein SAMPylation and SAMP-mediated thiolation
- a thiocarboxylated [SAMP] C-terminal glycine + a uridine34 in tRNA + ATP + H2O => a [SAMP] C-terminal glycine + a 2-thiouridine34 in tRNA + AMP + diphosphate + 2 H+ in the cytosol. tRNA 2-thiolation protein, encoded by NODE_1094_length_20791_cov_11.913243_12.

glycerophosphodiester degradation
- an sn-glycerol 3-phosphate + H2O => an alcohol + sn-glycerol 3-phosphate + H+ in the cytosol. glycerophosphoryl diester phosphodiesterase, encoded by NODE_500_length_32847_cov_13.275342_3.

enterobacterial common antigen biosynthesis
- UDP-N-acetyl-α-D-glucosamine + di-trans,octa-cis-undecaprenyl phosphate => α-D-GlcNAc-PP-Und + UMP in the cytosol. UDP-N-acetylglucosamine—undecaprenyl-phosphate N-acetylglucosaminephosphotransferase, encoded by NODE_353_length_38526_cov_13.484573_24.

L-cysteine biosynthesis I
- O-acetyl-L-serine + hydrogen sulfide <=> L-cysteine + acetate + H+ in the cytosol. O-acetylserine sulfhydrylase, encoded by NODE_500_length_32847_cov_13.275342_29.

tRNA-uridine 2-thiolation (bacteria)
- a uridine34 in tRNA + a [tRNA-uridine 2-sulfurtransferase]-S-sulfanyl-L-cysteine + ATP + a reduced two electron carrier => a 2-thiouridine34 in tRNA + a [tRNA-uridine 2-sulfurtransferase]-L-cysteine + AMP + diphosphate + an oxidized electron carrier + H+ in the cytosol. tRNA-specific 2-thiouridylase, encoded by NODE_1094_length_20791_cov_11.913243_12.
- an [L-cysteine desulfurase]-S-sulfanyl-L-cysteine + a [TusA]-L-cysteine => an [L-cysteine desulfurase]-L-cysteine + a [TusA sulfur-carrier protein]-S-sulfanyl-L-cysteine in the cytosol. aldose 1-epimerase, no gene assigned.

2'-deoxy-alpha-D-ribose 1-phosphate degradation
- 2-deoxy-D-ribose 5-phosphate <=> D-glyceraldehyde 3-phosphate + acetaldehyde in the cytosol. deoxyribose-phosphate aldolase, encoded by NODE_216_length_50163_cov_12.795462_36.

superpathway of seleno-compound metabolism
- O-acetyl-L-serine + hydrogen selenide => L-selenocysteine + acetate + H+ in the cytosol. selenocysteine synthase, encoded by NODE_500_length_32847_cov_13.275342_29.

thiazole component of thiamine diphosphate biosynthesis I
- L-cysteine + a [ThiI sulfur-carrier protein]-L-cysteine => L-alanine + a [ThiI sulfur-carrier protein]-S-sulfanyl-L-cysteine in the cytosol. cysteine:[ThiI sulfur-carrier protein]-L-cysteine sulfurtransferase desulfurase, encoded by (NODE_1752_length_15600_cov_14.227018_13) or (NODE_429_length_35368_cov_12.786934_23).

Aminobenzoate degradation
- 4-nitrophenyl phosphate + H2O => 4-nitrophenol + phosphate + H+ in the cytosol. phosphatase, encoded by NODE_216_length_50163_cov_12.795462_5.

thiazole biosynthesis I (facultative anaerobic bacteria)
- an [L-cysteine desulfurase]-S-sulfanyl-L-cysteine + a [ThiI sulfur-carrier protein]-L-cysteine <=> an [L-cysteine desulfurase]-L-cysteine + a [ThiI sulfur-carrier protein]-S-sulfanyl-L-cysteine in the cytosol. RXN-14382, no gene assigned.

tRNA processing
- a tRNA precursor with a 5' extension + H2O => an uncharged tRNA + a tRNA fragment in the cytosol. ribonuclease, encoded by NODE_3957_length_8791_cov_12.798191_10.
- a tRNA precursor with a 5' extension and a short 3' extension + H2O => a tRNA precursor with a short 3' extension + a tRNA fragment in the cytosol. ribonuclease, encoded by NODE_3957_length_8791_cov_12.798191_10.

superpathway of guanine and guanosine salvage
- guanine + 5-phospho-α-D-ribose 1-diphosphate => GMP + diphosphate in the cytosol. guanine phosphoribosyltransferase, encoded by NODE_313_length_41692_cov_13.257175_25.

adenine and adenosine salvage III
- hypoxanthine + 5-phospho-α-D-ribose 1-diphosphate => IMP + diphosphate in the cytosol. hypoxanthine phosphoribosyltransferase, encoded by NODE_313_length_41692_cov_13.257175_25.

Glycolysis / Gluconeogenesis
- D-glyceraldehyde 3-phosphate + phosphate + NAD(P)+ <=> 3-phospho-D-glyceroyl phosphate + NAD(P)H + H+ in the cytosol. glyceraldehyde-3-phosphate dehydrogenase (NAD(P)+) (phosphorylating), encoded by NODE_216_length_50163_cov_12.795462_19.

thiazole biosynthesis II (aerobic bacteria)
- an [L-cysteine desulfurase]-S-sulfanyl-L-cysteine + a carboxy-adenylated-[ThiS sulfur-carrier protein] + a reduced two electron carrier <=> a thiocarboxylated-[ThiS sulfur-carrier protein] + an [L-cysteine desulfurase]-L-cysteine + AMP + an oxidized electron carrier + 2 H+ in the cytosol. RXN-12621, no gene assigned.

Pyruvate metabolism
- (R)-lactic acid <=> (S)-lactic acid in the cytosol. LacR, no gene assigned.

(aminomethyl)phosphonate degradation
- H2O + diphosphate => H+ + 2 phosphate in the cytosol. inorganic pyrophosphatase, encoded by NODE_313_length_41692_cov_13.257175_13.

NADH repair
- NADH + H2O => (S)-NADHX in the cytosol. RXN-12753, no gene assigned.
- NADH + H2O => (R)-NADHX in the cytosol. RXN-12754, no gene assigned.

L-cysteine biosynthesis II (tRNA-dependent)
- an L-cysteinyl-[tRNACys] + H2O <=> L-cysteine + a tRNACys + H+ in the cytosol. RXN-16637, encoded by NODE_313_length_41692_cov_13.257175_10.

ketolysis
- succinyl-CoA + acetoacetate <=> succinate + acetoacetyl-CoA in the cytosol. Succinyl-CoA-transferase, encoded by NODE_1722_length_15728_cov_12.573662_11.

methyl ketone biosynthesis (engineered)
- a 3-oxoacid + H+ => a methyl ketone + CO2 in the cytosol. RXN-13248, no gene assigned.

lincomycin A biosynthesis
- keto-D-fructose 6-phosphate <=> β-D-fructofuranose 6-phosphate in the cytosol. RXN-14812, no gene assigned.

arsenic detoxification (mammals)
- arsenous acid + 3 glutathione => arsenic triglutathione + 3 H2O in the cytosol. RXN-21019, no gene assigned.

L-arginine degradation VI (arginase 2 pathway)
- H+ + H2O + (S)-1-pyrroline-5-carboxylate <=> L-glutamate-5-semialdehyde in the cytosol. L-glutamate 5-semialdehyde dehydratase (spontaneous), no gene assigned.

NADPH repair (prokaryotes)
- NADPH + H2O => (S)-NADPHX in the cytosol. RXN-20457, no gene assigned.
- NADPH + H2O => (R)-NADPHX in the cytosol. RXN-20456, no gene assigned.

NAD salvage pathway II (PNC IV cycle)
- β-nicotinamide D-ribonucleotide + H2O <=> ammonium + β-nicotinate D-ribonucleotide in the cytosol. NMN amidohydrolase, encoded by NODE_7371_length_5517_cov_12.768949_5.

cis-zeatin biosynthesis
- prenyl diphosphate + an adenosine37 in tRNA => N6-(3-methylbut-2-en-1-yl)-adenosine37 in tRNA + diphosphate in the cytosol. tRNA dimethylallyltransferase, encoded by NODE_1904_length_14767_cov_13.167278_9.

mixed acid fermentation
- formate + acetyl-CoA <=> pyruvate + CoA in the cytosol. pyruvate formate-lyase, encoded by NODE_7371_length_5517_cov_12.768949_2.

sucrose biosynthesis II
- sucrose 6F-phosphate + H2O => sucrose + phosphate in the cytosol. Sucrose-6-phosphate phosphohydrolase, no gene assigned.

C4 photosynthetic carbon assimilation cycle, NADP-ME type
- pyruvate + phosphate + ATP <=> H+ + phosphoenolpyruvate + AMP + diphosphate in the cytosol. pyruvate, phosphate dikinase, encoded by NODE_481_length_33264_cov_12.153934_10.

NAD de novo biosynthesis II (from tryptophan)
- β-nicotinate D-ribonucleotide + ATP + H+ => nicotinate adenine dinucleotide + diphosphate in the cytosol. nicotinate-nucleotide adenylyltransferase, encoded by NODE_2772_length_11452_cov_14.446433_7.

superpathway of histidine, purine, and pyrimidine biosynthesis
- D-ribose 5-phosphate + ATP <=> H+ + 5-phospho-α-D-ribose 1-diphosphate + AMP in the cytosol. ribose-phosphate diphosphokinase, encoded by NODE_2772_length_11452_cov_14.446433_6.

aspartate superpathway
- ammonium + ATP + nicotinate adenine dinucleotide => H+ + AMP + diphosphate + NAD+ in the cytosol. NAD+ synthetase, NH3-dependent, encoded by NODE_2772_length_11452_cov_14.446433_5.

reductive acetyl coenzyme A pathway I (homoacetogenic bacteria)
- a tetrahydrofolate + ATP + formate => an N10-formyltetrahydrofolate + ADP + phosphate in the cytosol. formate:tetrahydropteroylpolyglutamate ligase, encoded by NODE_729_length_26708_cov_13.367914_27.

phosphate acquisition
- a phosphate monoester + H2O => an alcohol + phosphate in the cytosol. alkaline phosphatase, encoded by NODE_1621_length_16316_cov_12.707214_8.

diethylphosphate degradation
- ethylphosphate + H2O => phosphate + ethanol in the cytosol. RXN-8748, encoded by NODE_1621_length_16316_cov_12.707214_8.

dTDP-L-rhamnose biosynthesis
- dTTP + α-D-glucopyranose 1-phosphate + H+ => dTDP-α-D-glucose + diphosphate in the cytosol. glucose-1-phosphate thymidylyltransferase, encoded by NODE_729_length_26708_cov_13.367914_18.

superpathway of (R,R)-butanediol biosynthesis
- (R,R)-2,3-butanediol + NAD+ <=> (R)-acetoin + NADH + H+ in the cytosol. (R-acetoin forming)-(R,R)-2,3-butanediol dehydrogenase, encoded by NODE_1621_length_16316_cov_12.707214_7.
- (R)-acetoin + NAD+ <=> diacetyl + NADH + H+ in the cytosol. [(R)-acetoin forming]-diacetyl reductase, encoded by NODE_1621_length_16316_cov_12.707214_7.

superpathway of NAD biosynthesis in eukaryotes
- nicotinate + 5-phospho-α-D-ribose 1-diphosphate + ATP + H2O => β-nicotinate D-ribonucleotide + diphosphate + ADP + phosphate in the cytosol. nicotinate phosphoribosyltransferase, encoded by NODE_2772_length_11452_cov_14.446433_3.

Porphyrin and chlorophyll metabolism
- 4 Fe2+ + 4 H+ + dioxygen => 4 Fe3+ + 2 H2O in the cytosol. ferroxidase, encoded by NODE_459_length_34151_cov_12.818747_24.

lipoprotein posttranslational modification
- a [prolipoprotein]-S-1,2-diacyl-sn-glyceryl-L-cysteine + H2O <=> an (S-diacyl-sn-glyceryl)-L-cysteinyl-[apolipoprotein] + a lipoprotein signal peptide in the cytosol. prolipoprotein signal peptidase, encoded by NODE_729_length_26708_cov_13.367914_13.

superpathway of chorismate metabolism
- 7,8-dihydroneopterin 3'-triphosphate + H2O <=> H+ + 7,8-dihydroneopterin 3'-phosphate + diphosphate in the cytosol. dihydroneopterin triphosphate diphosphatase, encoded by NODE_453_length_34468_cov_11.956877_33.
- prenyl diphosphate + 3-methylbut-3-en-1-yl diphosphate <=> geranyl diphosphate + diphosphate in the cytosol. prenyltransferase, encoded by NODE_691_length_27739_cov_12.357282_30.

Rapoport-Luebering glycolytic shunt
- a [protein]-L-histidine + 2,3-diphospho-D-glycerate <=> a [protein]-Nπ-phospho-L-histidine + 3-phospho-D-glycerate in the cytosol. RXN-15511, no gene assigned.

anhydromuropeptides recycling II
- GlcNAc-1,6-anhMurNAc-L-Ala-γ-D-Glu-meso-DAP-D-Ala + H2O <=> N-acetyl-β-D-glucosamine-1,6-anhydro-N-acetyl-β-D-muramate + L-alanyl-γ-D-glutamyl-meso-2,6-diaminopimeloyl-D-alanine in the cytosol. 1,6-anhydro-N-acetylmuramoyl-L-alanine amidase, encoded by (NODE_1621_length_16316_cov_12.707214_15) or (NODE_1621_length_16316_cov_12.707214_10) or (NODE_528_length_31777_cov_13.012736_25).

ethylene biosynthesis I (plants)
- ATP + L-methionine + H2O <=> S-adenosyl-L-methionine + phosphate + diphosphate in the cytosol. methionine adenosyltransferase, encoded by NODE_691_length_27739_cov_12.357282_6.

L-histidine degradation V
- 3-(imidazol-5-yl)lactate + NAD+ <=> 3-(imidazol-5-yl)pyruvate + NADH + H+ in the cytosol. imidazole-lactate dehydrogenase, encoded by NODE_453_length_34468_cov_11.956877_20.

polyisoprenoid biosynthesis (E. coli)
- (2E,6E)-farnesyl diphosphate + 8 3-methylbut-3-en-1-yl diphosphate <=> di-trans,octa-cis-undecaprenyl diphosphate + 8 diphosphate in the cytosol. ditrans,polycis-undecaprenyl-diphosphate synthase [(2E,6E)-farnesyl-diphosphate specific], encoded by NODE_691_length_27739_cov_12.357282_30.
- di-trans,octa-cis-undecaprenyl diphosphate + H2O <=> H+ + di-trans,octa-cis-undecaprenyl phosphate + phosphate in the cytosol. undecaprenyl pyrophosphate phosphatase, encoded by NODE_691_length_27739_cov_12.357282_4.

octane oxidation
- NADH + 2 an oxidized rubredoxin => NAD+ + 2 a reduced rubredoxin + H+ in the cytosol. rubredoxin-NAD+ reductase, encoded by NODE_691_length_27739_cov_12.357282_19.

oxidized GTP and dGTP detoxification
- 8-oxo-dGTP + H2O => H+ + 8-oxo-dGMP + diphosphate in the cytosol. 8-oxo-dGTP diphosphatase, encoded by NODE_691_length_27739_cov_12.357282_16.